Path2Models BMID000000141380: genome-scale metabolic model of Granulicella tundricola MP5ACTX9
Generated automatically from KEGG and MetaCyc with the SuBliMinaL Toolbox for the Path2Models project (PMID 24180668). The file also holds 1078 placeholder transport steps without genes, one for each metabolite, which are not listed.

The model has 1028 reactions, 2098 metabolites and 610 genes. Metabolites by compartment: intracellular 1033, extracellular 1032, biomass 33.
The model assigns no subsystems; reactions are grouped by the KEGG pathway of their KEGG reaction, so a group may be only a fragment of its pathway. Arrows are two-way because the pipeline did not curate directions.

Subsystems (reactions, genes):
- Purine metabolism: 82, 63
- Pyrimidine metabolism: 60, 38
- Fatty acid biosynthesis: 44, 21
- Porphyrin and chlorophyll metabolism: 44, 32
- Arginine and proline metabolism: 41, 30
- Glycolysis / Gluconeogenesis: 39, 33
- Pyruvate metabolism: 31, 32
- Amino sugar and nucleotide sugar metabolism: 31, 31
- Starch and sucrose metabolism: 30, 44
- Phenylalanine, tyrosine and tryptophan biosynthesis: 29, 20
- Alanine, aspartate and glutamate metabolism: 27, 21
- Pentose phosphate pathway: 26, 23
- Glycine, serine and threonine metabolism: 26, 33
- Citrate cycle (TCA cycle): 25, 22
- Cysteine and methionine metabolism: 25, 19
- Carbon fixation pathways in prokaryotes: 24, 37
- Valine, leucine and isoleucine biosynthesis: 24, 13
- Aminoacyl-tRNA biosynthesis: 24, 27
- Valine, leucine and isoleucine degradation: 23, 15
- Methane metabolism: 22, 25
- Reactions with no subsystem: 22, 29
- Pentose and glucuronate interconversions: 22, 19
- Carbon fixation in photosynthetic organisms: 20, 18
- Galactose metabolism: 20, 19
- Fatty acid degradation: 20, 12
- Pantothenate and CoA biosynthesis: 19, 16
- Folate biosynthesis: 19, 15
- Glyoxylate and dicarboxylate metabolism: 18, 22
- Propanoate metabolism: 17, 15
- Glycerophospholipid metabolism: 17, 20
- Lipopolysaccharide biosynthesis: 17, 15
- Tryptophan metabolism: 16, 12
- Terpenoid backbone biosynthesis: 16, 11
- One carbon pool by folate: 16, 11
- Fructose and mannose metabolism: 15, 14
- Butanoate metabolism: 15, 18
- Nicotinate and nicotinamide metabolism: 15, 10
- Fatty acid elongation: 14, 7
- Nitrogen metabolism: 14, 13
- Lysine biosynthesis: 14, 14
- Peptidoglycan biosynthesis: 14, 10
- Tyrosine metabolism: 13, 9
- Histidine metabolism: 13, 12
- Aminobenzoate degradation: 13, 5
- Sulfur metabolism: 11, 8
- Biosynthesis of unsaturated fatty acids: 10, 16
- Cyanoamino acid metabolism: 10, 11
- Phenylalanine metabolism: 10, 9
- Riboflavin metabolism: 10, 7
- Biotin metabolism: 10, 13
- Inositol phosphate metabolism: 9, 9
- Glutathione metabolism: 9, 10
- Ubiquinone and other terpenoid-quinone biosynthesis: 9, 7
- Toluene degradation: 9, 6
- Thiamine metabolism: 9, 9
- beta-Alanine metabolism: 8, 5
- Selenocompound metabolism: 8, 11
- Streptomycin biosynthesis: 8, 14
- Ascorbate and aldarate metabolism: 7, 5
- Lysine degradation: 7, 8
- Vitamin B6 metabolism: 7, 6
- Carotenoid biosynthesis: 7, 2
- D-Glutamine and D-glutamate metabolism: 6, 8
- Chlorocyclohexane and chlorobenzene degradation: 6, 3
- Glycerolipid metabolism: 6, 10
- Chloroalkane and chloroalkene degradation: 6, 5
- Benzoate degradation: 5, 6
- Taurine and hypotaurine metabolism: 5, 9
- C5-Branched dibasic acid metabolism: 5, 8
- Sphingolipid metabolism: 5, 7
- Bisphenol degradation: 4, 1
- Polyketide sugar unit biosynthesis: 4, 9
- Lipoic acid metabolism: 4, 2
- Phenylpropanoid biosynthesis: 4, 8
- Synthesis and degradation of ketone bodies: 3, 4
- Glucosinolate biosynthesis: 3, 1
- Geraniol degradation: 3, 2
- Isoquinoline alkaloid biosynthesis: 3, 4
- Arachidonic acid metabolism: 3, 3
- alpha-Linolenic acid metabolism: 3, 1
- Xylene degradation: 3, 1
- Polycyclic aromatic hydrocarbon degradation: 3, 2
- Nitrotoluene degradation: 3, 2
- Limonene and pinene degradation: 3, 2
- Penicillin and cephalosporin biosynthesis: 2, 3
- Novobiocin biosynthesis: 2, 4
- Tropane, piperidine and pyridine alkaloid biosynthesis: 2, 3
- Caprolactam degradation: 2, 2
- Fluorobenzoate degradation: 2, 3
- D-Alanine metabolism: 2, 2
- Naphthalene degradation: 2, 3
- Sesquiterpenoid and triterpenoid biosynthesis: 2, 1
- Ether lipid metabolism: 2, 3
- Retinol metabolism: 2, 3
- Atrazine degradation: 1, 1
- Benzoxazinoid biosynthesis: 1, 1
- Butirosin and neomycin biosynthesis: 1, 1
- Biosynthesis of vancomycin group antibiotics: 1, 3
- Tetracycline biosynthesis: 1, 4
- Aflatoxin biosynthesis: 1, 4
- Zeatin biosynthesis: 1, 1
- Glycosaminoglycan degradation: 1, 1
- Stilbenoid, diarylheptanoid and gingerol biosynthesis: 1, 1
- Biosynthesis of ansamycins: 1, 1
- Ethylbenzene degradation: 1, 1
- Caffeine metabolism: 1, 1

Biomass reaction BIOMASS_REACTION: glycine + L-tyrosine zwitterion + L-aspartate(1-) + L-lysinium(1+) + L-threonine zwitterion + L-isoleucine zwitterion + L-leucine zwitterion + L-valine zwitterion + L-argininium(1+) + L-asparagine zwitterion + glutamate(1-) + L-glutamine zwitterion + L-proline + L-histidine zwitterion + L-alanine zwitterion + L-serine + L-cysteine zwitterion + L-methionine zwitterion + L-phenylalanine + L-tryptophan zwitterion + AMP + GMP(3-) + CMP + UMP(2-) + dAMP + dGMP(2-) + dCMP(2-) + dTMP + glycogen + ATP => ADP + phosphate + biomass